wt_unconstrained (babakml/FBA_perturbation): Transport, extracellular
Organism: an organism or community that the file does not name
23 reactions and 16 genes.
The model file names no subsystems; reactions are grouped by the subsystem or pathway that their identifiers have in BiGG, VMH, KEGG or MetaCyc, so a group may be only a fragment of its pathway.

1. L-aspartate transport in via proton symport (ASPt6)
   L-Aspartate [extracellular space] + H+ [extracellular space] ⇌ H+ [cytosol] + L-Aspartate [cytosol]
   Genes: EF0387

2. guanosine transport in/out via proton symporter (GSNt)
   Guanosine [extracellular space] + H+ [extracellular space] ⇌ H+ [cytosol] + Guanosine [cytosol]
   Genes: EF0179 and EF0178

3. CO2 transport out via diffusion (CO2t)
   CO2 [extracellular space] ⇌ CO2 [cytosol]
   Genes: unknown gene

4. formate transport via proton symport (or antiport depending on reaction direction) (FORt)
   Formate [extracellular space] ⇌ Formate [cytosol]
   Genes: EF0094 or EF3069 or EF1386

5. guanine transport in via proton symport (GUAt2)
   H+ [extracellular space] + Guanine [extracellular space] ⇌ Guanine [cytosol] + H+ [cytosol]
   Genes: EF2935

6. cytosine transport in/out via proton symporter (CSNt6)
   H+ [extracellular space] + Cytosine [extracellular space] ⇌ Cytosine [cytosol] + H+ [cytosol]
   Genes: EF3277 and EF0178 and EF0179

7. malate transport in via proton symport (MALt)
   H+ [extracellular space] + L-Malate [extracellular space] ⇌ L-Malate [cytosol] + H+ [cytosol]
   Genes: EF1920

8. hydrogen sulfide diffusion (H2St)
   Hydrogen sulfide [cytosol] ⇌ hydrogen sulfide [cell]
   Genes: unknown gene

9. adenine transporter (ADEt)
   Adenine [extracellular space] ⇌ Adenine [cytosol]
   Genes: unknown gene

10. hypoxanthine transport in via proton symport (HXANt2)
   H+ [extracellular space] + Hypoxanthine [extracellular space] ⇌ H+ [cytosol] + Hypoxanthine [cytosol]
   Genes: EF2935

11. glycolate transport via proton symport, reversible (GLYCLTt2r)
   H+ [extracellular space] + Glycolate [extracellular space] ⇌ Glycolate [cytosol] + H+ [cytosol]
   Genes: unknown gene

12. uridine transport in/out via proton symporter (URIt)
   H+ [extracellular space] + Uridine [extracellular space] ⇌ H+ [cytosol] + Uridine [cytosol]
   Genes: EF0179 and EF0178

13. L-glutamate transport in/out via proton symporter (GLUt6)
   H+ [extracellular space] + L-Glutamate [extracellular space] ⇌ L-Glutamate [cytosol] + H+ [cytosol]
   Genes: EF0744 or EF3022 or EF0387

14. fumarate transport in via proton symport (FUMt)
   H+ [extracellular space] + Fumarate [extracellular space] ⇌ Fumarate [cytosol] + H+ [cytosol]
   Genes: EF1920

15. ribose transport in via proton symporter (RIBt2)
   H+ [extracellular space] + D-Ribose [extracellular space] ⇌ D-Ribose [cytosol] + H+ [cytosol]
   Genes: EF2959

16. Biotin uptake (BTNt2i)
   H+ [extracellular space] + Biotin [extracellular space] ⇌ Biotin [cytosol] + H+ [cytosol]
   Genes: EF3072

17. ammonium transporter family protein (NH4t)
   Ammonium [extracellular space] ⇌ Ammonium [cytosol]
   Genes: EF0547

18. phenylacetaldehyde transport (PACALDt)
   Phenylacetaldehyde [cytosol] ⇌ Phenylacetaldehyde [extracellular space]
   Genes: unknown gene

19. pyruvate reversible transport via proton symport (PYRt2)
   H+ [extracellular space] + Pyruvate [extracellular space] ⇌ Pyruvate [cytosol] + H+ [cytosol]
   Genes: unknown gene

20. Nicotinic acid uptake (NACUP)
   Nicotinate [extracellular space] ⇌ Nicotinate [cytosol]
   Genes: EF0739

21. O2 transport in via diffusion (O2t)
   O2 [extracellular space] ⇌ O2 [cytosol]
   Genes: unknown gene

22. acetaldehyde reversible transport (ACALDt)
   Acetaldehyde [extracellular space] ⇌ Acetaldehyde [cytosol]
   Genes: unknown gene

23. Pantothenate reversible transport via proton symport (PNTOt2)
   pnto_R [extracellular space] + H+ [extracellular space] ⇌ pnto_R [cytosol] + H+ [cytosol]
   Genes: EF2657